Cardiolipin Biosynthesis CL(a-13:0/i-21:0/i-18:0/a-13:0) (SMP0048370, PW049276)

Organism: Homo sapiens
Category: Disease

Summary
Cardiolipin (CL) is an important component of the inner mitochondrial membrane where it constitutes about 20% of the total lipid composition. It is essential for the optimal function of numerous enzymes that are involved in mitochondrial energy metabolism. (Wikipedia) Cardiolipin biosynthesis occurs mainly in the mitochondria, but there also exists an alternative synthesis route for CDP-diacylglycerol that takes place in the endoplasmic reticulum. This second route may supplement this pathway. All membrane-localized enzymes are coloured dark green in the image. First, dihydroxyacetone phosphate (or glycerone phosphate) from glycolysis is used by the cytosolic enzyme glycerol-3-phosphate dehydrogenase [NAD(+)] to synthesize sn-glycerol 3-phosphate. Second, the mitochondrial outer membrane enzyme glycerol-3-phosphate acyltransferase esterifies an acyl-group to the sn-1 position of sn-glycerol 3-phosphate to form 1-acyl-sn-glycerol 3-phosphate (lysophosphatidic acid or LPA). Third, the enzyme 1-acyl-sn-glycerol-3-phosphate acyltransferase converts LPA into phosphatidic acid (PA or 1,2-diacyl-sn-glycerol 3-phosphate) by esterifying an acyl-group to the sn-2 position of the glycerol backbone. PA is then transferred to the inner mitochondrial membrane to continue cardiolipin synthesis. Fourth, magnesium-dependent phosphatidate cytidylyltransferase catalyzes the conversion of PA into CDP-diacylglycerol. Fifth, CDP-diacylglycerol--glycerol-3-phosphate 3-phosphatidyltransferase synthesizes phosphatidylglycerophosphate (PGP). Sixth, phosphatidylglycerophosphatase and protein-tyrosine phosphatase dephosphorylates PGP to form phosphatidylglycerol (PG). Last, cardiolipin synthase catalyzes the synthesis of cardiolipin by transferring a phosphatidyl group from a second CDP-diacylglycerol to PG. It requires a divalent metal cation cofactor. Newly synthesized cardiolipins undergo remodeling, a process carried out by the enzyme tafazzin. A mutated tafazzin gene disrupts this post-synthetic remodeling and causes Barth syndrome (BTHS), an X-linked human disease (PMID: 16973164). BTHS patients seem to lack acyl specificity and consequently, many potential cardiolipin species can exist (PMID: 16226238).

Steps
1. NADH + Dihydroxyacetone phosphate + Hydrogen Ion => NAD + Glycerol 3-phosphate; enzyme: Glycerol-3-phosphate dehydrogenase [NAD(+)], cytoplasmic (GPD1)
2. Anteisotridecanoyl-CoA + Glycerol 3-phosphate => Coenzyme A + LPA(a-13:0/0:0); enzyme: Glycerol-3-phosphate acyltransferase 1, mitochondrial (GPAM)
3. Isoheneicosanoyl-CoA + LPA(a-13:0/0:0) => Coenzyme A + PA(a-13:0/i-21:0); enzyme: 1-acyl-sn-glycerol-3-phosphate acyltransferase epsilon (AGPAT5)
4. Cytidine triphosphate + PA(a-13:0/i-21:0) => CDP-DG(a-13:0/i-21:0) + Pyrophosphate; enzyme: Phosphatidate cytidylyltransferase 2 (CDS2); EC 2.7.7.41
5. CDP-DG(a-13:0/i-21:0) + Glycerol 3-phosphate => Cytidine monophosphate + PGP(a-13:0/i-21:0); enzyme: CDP-diacylglycerol--glycerol-3-phosphate 3-phosphatidyltransferase, mitochondrial (PGS1); EC 2.7.8.5
6. PGP(a-13:0/i-21:0) + Water => PG(a-13:0/i-21:0) + Phosphate; enzyme: Phosphatidylglycerophosphatase and protein-tyrosine phosphatase 1 (PTPMT1)
7. CDP-DG(i-18:0/a-13:0) + PG(a-13:0/i-21:0) => Cytidine monophosphate + CL(a-13:0/i-21:0/i-18:0/a-13:0); enzyme: Cardiolipin synthase (CRLS1)

Linked pathways
Glycolysis via Dihydroxyacetone phosphate

Proteins
Phosphatidate cytidylyltransferase 2 (CDS2, O95674); Cardiolipin synthase (CRLS1, Q9UJA2); CDP-diacylglycerol--glycerol-3-phosphate 3-phosphatidyltransferase, mitochondrial (PGS1, Q32NB8); Glycerol-3-phosphate acyltransferase 1, mitochondrial (GPAM, Q9HCL2); Glycerol-3-phosphate dehydrogenase [NAD(+)], cytoplasmic (GPD1, P21695); Phosphatidylglycerophosphatase and protein-tyrosine phosphatase 1 (PTPMT1, Q8WUK0); 1-acyl-sn-glycerol-3-phosphate acyltransferase epsilon (AGPAT5, Q9NUQ2)

Metabolites
Anteisotridecanoyl-CoA; CDP-DG(a-13:0/i-21:0); CDP-DG(i-18:0/a-13:0); CL(a-13:0/i-21:0/i-18:0/a-13:0); Coenzyme A; Cytidine monophosphate; Cytidine triphosphate; Dihydroxyacetone phosphate; Glycerol 3-phosphate; Hydrogen Ion; Isoheneicosanoyl-CoA; LPA(a-13:0/0:0); NAD; NADH; PA(a-13:0/i-21:0); PG(a-13:0/i-21:0); PGP(a-13:0/i-21:0); Phosphate; Pyrophosphate; Water

References
PMID 16678169, PMID 21173190, PMID 22409430, PMID 18238778, PMID 16460752, PMID 24549054, PMID 7772607, PMID 14702039, PMID 17974005